Glutamate metabolism in Yersinia enterocolitica subsp enterocolitica 8081
Subsystem of AGORA2 Yersinia enterocolitica subsp enterocolitica 8081, a genome-scale metabolic model of Yersinia enterocolitica subsp enterocolitica 8081, version 2.01. It holds 13 reactions and 14 genes.

1. glutamate racemase, EC 5.1.1.3
   D-Glutamate <-> L-glutamate  (cytosol)
   Genes: 393305.7.230.peg
   MetaNetX MNXR31606

2. L-Alanine Transaminase, EC 2.6.1.2
   2-Oxoglutarate + L-alanine <-> L-glutamate + Pyruvate  (cytosol)
   Genes: 393305.7.1460.peg
   Rhea 19456; KEGG R00258; MetaNetX MNXR95698

3. Glutamine Synthetase, EC 6.3.1.2
   ATP + L-glutamate + Ammonium -> ADP + L-glutamine + H+ + phosphate  (cytosol)
   Genes: 393305.7.118_18.peg
   Rhea 16172; KEGG R00253; MetaNetX MNXR100024

4. glutaminase, EC 1.4.1.13, 1.4.7.1, 3.5.1.2, 3.5.1.38, 4.3.3.6, 6.3.4.2, 6.3.5.2, 6.3.5.4, 6.3.5.5
   L-glutamine + H2O -> L-glutamate + Ammonium  (cytosol)
   Genes: 393305.7.2652.peg or 393305.7.3654.peg or 393305.7.3931.peg
   Rhea 15892; KEGG R00256; MetaNetX MNXR100030

5. Glutamate Decarboxylase, EC 4.1.1.15
   L-glutamate + H+ -> 4-Aminobutanoate + CO2  (cytosol)
   Genes: g.26596.CDS.3604
   Rhea 17788; KEGG R00261; MetaNetX MNXR95942

6. Glutamate mutase
   L-glutamate <-> L-threo-3-Methylaspartate + H+  (cytosol)

7. Methylaspartase
   L-threo-3-Methylaspartate + H+ -> Mesaconate + Ammonium  (cytosol)

8. Mesaconate hydratase
   H2O + Mesaconate <-> (S)-Citramalate  (cytosol)

9. L-Glutamate:NADP+ oxidoreductase (transaminating), EC 1.4.1.13
   2 L-glutamate + NADP+ <-> 2-Oxoglutarate + L-glutamine + H+ + NADPH  (cytosol)
   Genes: g.26596.CDS.3068 and g.26596.CDS.3954
   MetaNetX MNXR31609

10. glutamate synthase (NADH2), EC 1.4.1.13
   2-Oxoglutarate + L-glutamine + H+ + NADH -> 2 L-glutamate + NAD+  (cytosol)
   Genes: 393305.7.3977_1.peg or 393305.7.3978_2.peg
   MetaNetX MNXR31608

11. glutamate synthase (NADPH), EC 1.4.1.13
   2-Oxoglutarate + L-glutamine + H+ + NADPH -> 2 L-glutamate + NADP+  (cytosol)
   Genes: 393305.7.peg.3977 or 393305.7.peg.3978

12. 1-pyrroline-5-carboxylate dehydrogenase, EC 1.5.1.12
   1-Pyrroline-5-carboxylate + 2 H2O + NAD+ -> L-glutamate + H+ + NADH  (cytosol)
   Genes: g.26596.CDS.2026
   MetaNetX MNXR69619

13. 1-pyrroline-5-carboxylate dehydrogenase, EC 1.5.1.12
   L-Glutamate 5-semialdehyde + H2O + NAD+ -> L-glutamate + 2 H+ + NADH  (cytosol)
   Genes: g.26596.CDS.2026
   MetaNetX MNXR32297